One subsystem of GCA_900106755.1 (dienerlab/2026_strain_course), a genome-scale metabolic model of an organism or community that the file does not name: 43 reactions and 1 gene.

- H2O + NADP + 2,5-Dioxopentanoate <=> 2 H+ + NADPH + 2-Oxoglutarate in the cytosol. 2,5-dioxopentanoate:NADP+ 5-oxidoreductase (EC 1.2.1.3), no gene assigned. KEGG R00264; MetaNetX MNXR106443.
- H2O + NAD + Acetaldehyde => 2 H+ + NADH + Acetate in the cytosol. Acetaldehyde:NAD+ oxidoreductase (EC 1.2.1.3), no gene assigned. KEGG R00710; MetaNetX MNXR95749.
- 2 H+ + NADH + beta-Alanine <=> H2O + NAD + 3-Aminopropanal in the cytosol. 3-aminopropanal:NAD+ oxidoreductase (EC 1.2.1.3), no gene assigned. KEGG R00904; MetaNetX MNXR95748.
- H2O + NAD + D-Glyceraldehyde => 2 H+ + NADH + Glycerate in the cytosol. D-Glyceraldehyde:NAD+ oxidoreductase (EC 1.2.1.3), no gene assigned. KEGG R01752; MetaNetX MNXR100310.
- H2O + NADP + 4-Aminobutanal => 2 H+ + NADPH + GABA in the cytosol. 4-Aminobutyraldehyde:NAD+ oxidoreductase (EC 1.2.1.3), no gene assigned. KEGG R01986; MetaNetX MNXR94991.
- H2O + O2 + Tryptamine => H2O2 + NH3 + Indoleacetaldehyde in the cytosol. Tryptamine:oxygen oxidoreductase(deaminating)(flavin-containing) (EC 1.4.3.4), encoded by FNNN01000005_1_113. KEGG R02173; MetaNetX MNXR104952.
- H2O + NAD + Indoleacetaldehyde <=> 2 H+ + NADH + Indoleacetate in the cytosol. Indole-3-acetaldehyde:NAD+ oxidoreductase (EC 1.2.1.3), no gene assigned. KEGG R02678; MetaNetX MNXR95744.
- H2O + O2 + Tyramine => H2O2 + NH3 + 4-Hydroxyphenylacetaldehyde in the cytosol. Tyramine:oxygen oxidoreductase(deaminating)(flavin-containing) (EC 1.4.3.4), encoded by FNNN01000005_1_113. KEGG R02382; MetaNetX MNXR104996.
- H2O + O2 + Aminoacetone => H2O2 + NH3 + 2-Oxopropanal in the cytosol. Aminoacetone:oxygen oxidoreductase(deaminating)(flavin-containing) (EC 1.4.3.4), encoded by FNNN01000005_1_113. KEGG R02529; MetaNetX MNXR95149.
- H2O + NAD + 2-Oxopropanal => Pyruvate + 2 H+ + NADH in the cytosol. ALDEHYDE DEHYDROGENASE (EC 1.2.1.3), no gene assigned.
- H2O + O2 + Arterenol => H2O2 + NH3 + 3,4-Dihydroxymandelaldehyde in the cytosol. 4-[(1R)-2-Amino-1-hydroxyethyl]-1,2-benzenediol:oxygen oxidoreductase(deaminating)(flavin-containing) (EC 1.4.3.4), encoded by FNNN01000005_1_113. KEGG R02532; MetaNetX MNXR94988.
- H2O + NAD + 3,4-Dihydroxymandelaldehyde <=> 2 H+ + NADH + Dihydroxymandelic acid in the cytosol. 3,4-Dihydroxymandelaldehyde:NAD+ oxidoreductase (EC 1.2.1.3), no gene assigned. KEGG R04882; MetaNetX MNXR109188.
- H2O + NAD + 4-Aminobutanal => 2 H+ + NADH + GABA in the cytosol. 4-aminobutanal:NAD+ 1-oxidoreductase (EC 1.2.1.3), no gene assigned. KEGG R02549; MetaNetX MNXR95191.
- H2O + O2 + Phenethylamine => H2O2 + NH3 + alpha-Tolualdehyde in the cytosol. Phenethylamine:oxygen oxidoreductase (deaminating) (EC 1.4.3.4), encoded by FNNN01000005_1_113. KEGG R02613; MetaNetX MNXR102461.
- H2O + O2 + Serotonin => H2O2 + NH3 + 5-Hydroxyindoleacetaldehyde in the cytosol. 5-Hydroxytryptamine:oxygen oxidoreductase(deaminating)(flavin-containing) (EC 1.4.3.4), encoded by FNNN01000005_1_113. KEGG R02908; MetaNetX MNXR95082.
- H2O + NAD + 5-Hydroxyindoleacetaldehyde <=> 2 H+ + NADH + 5-Hydroxyindoleacetate in the cytosol. 5-Hydroxyindoleacetaldehyde:NAD+ oxidoreductase (EC 1.2.1.3), no gene assigned. KEGG R04903; MetaNetX MNXR109205.
- H2O + O2 + L-Adrenaline => H2O2 + 3,4-Dihydroxymandelaldehyde + Methanamine in the cytosol. 4-[(1R)-1-Hydroxy-2-(methylamino)ethyl]-1,2-benzenediol:oxygen oxidoreductase(deaminating)(flavin-containing) (EC 1.4.3.4), encoded by FNNN01000005_1_113. KEGG R02919; MetaNetX MNXR107825.
- H2O + NAD + 2-Propyn-1-al <=> 2 H+ + NADH + Propynoate in the cytosol. 2-Propyn-1-al:NAD+ oxidoreductase (EC 1.2.1.3), no gene assigned. KEGG R02940; MetaNetX MNXR107839.
- 2 H2O + NAD + Glucurone => 3 H+ + NADH + D-Glucarate in the cytosol. D-Glucuronolactone:NAD+ oxidoreductase (EC 1.2.1.3), no gene assigned. KEGG R02957; MetaNetX MNXR95753.
- H2O + NAD + 4-Trimethylammoniobutanal <=> 2 H+ + NADH + gamma-butyrobetaine in the cytosol. 4-Trimethylammoniobutanal:NAD+ 1-oxidoreductase (EC 1.2.1.3), no gene assigned. KEGG R03283; MetaNetX MNXR108074.
- H2O + NAD + 3-Oxo-2-methylpropanoate <=> 2 H+ + NADH + Methylmalonate in the cytosol. (S)-Methylmalonate semialdehyde:NAD+ oxidoreductase (EC 1.2.1.3), no gene assigned.
- H2O + O2 + N-Acetylputrescine => H2O2 + NH3 + N4-Acetylaminobutanal in the cytosol. N-Acetylputrescine:oxygen oxidoreductase(deaminating)(flavin-containing) (EC 1.4.3.4), encoded by FNNN01000005_1_113. KEGG R04025; MetaNetX MNXR95900.
- H2O + NAD + N4-Acetylaminobutanal <=> 2 H+ + NADH + 4-Acetamidobutanoate in the cytosol. N4-Acetylaminobutanal:NAD+ oxidoreductase (EC 1.2.1.3), no gene assigned. KEGG R05050; MetaNetX MNXR101805.
- H2O + NAD + Imidazole acetaldehyde <=> 2 H+ + NADH + 4-Imidazoleacetate in the cytosol. Imidazole acetaldehyde:NAD+ oxidoreductase (EC 1.2.1.3), no gene assigned. KEGG R04065; MetaNetX MNXR95745.
- H2O + O2 + Dopamine => H2O2 + NH3 + Protocatechuatealdehyde in the cytosol. 4-(2-Aminoethyl)-1,2-benzenediol:oxygen oxidoreductase(deaminating)(flavin-containing) (EC 1.4.3.4), encoded by FNNN01000005_1_113. KEGG R04300; MetaNetX MNXR94989.
- H2O + NAD + Protocatechuatealdehyde <=> 2 H+ + NADH + Homoprotocatechuate in the cytosol. 3,4-Dihydroxyphenylacetaldehyde:NAD+ oxidoreductase (EC 1.2.1.3), no gene assigned. KEGG R03300; MetaNetX MNXR94831.
- H2O + NAD + 3alpha,7alpha-Dihydroxy-5beta-cholestan-26-al <=> 2 H+ + NADH + 3alpha,7alpha-Dihydroxy-5beta-cholestanate in the cytosol. 3alpha,7alpha-Dihydroxy-5beta-cholestan-26-al:NAD+ oxidoreductase (EC 1.2.1.3), no gene assigned. KEGG R04506; MetaNetX MNXR108934.
- H2O + O2 + 3-Methylhistamine => H2O2 + NH3 + Methylimidazoleacetaldehyde in the cytosol. N-Methylhistamine:oxygen oxidoreductase (deaminating) (copper-containing) (EC 1.4.3.4), encoded by FNNN01000005_1_113. KEGG R04674; MetaNetX MNXR109037.
- H2O + O2 + 3-Methoxytyramine => H2O2 + NH3 + 3-Methoxy-4-hydroxyphenylacetaldehyde in the cytosol. 3-Methoxytyramine:oxygen oxidoreductase (deaminating) (copper-containing) (EC 1.4.3.4), encoded by FNNN01000005_1_113. KEGG R04890; MetaNetX MNXR94931.
- H2O + O2 + L-Normetanephrine => H2O2 + NH3 + 3-Methoxy-4-hydroxyphenylglycolaldehyde in the cytosol. L-Normetanephrine:oxygen oxidoreductase (deaminating) (copper-containing) (EC 1.4.3.4), encoded by FNNN01000005_1_113. KEGG R04893; MetaNetX MNXR109198.
- H2O + NAD + 3-Methoxy-4-hydroxyphenylglycolaldehyde <=> 2 H+ + NADH + Vanillylmandelic acid in the cytosol. 3-Methoxy-4-hydroxyphenylglycolaldehyde:NAD+ oxidoreductase (EC 1.2.1.3), no gene assigned. KEGG R04891; MetaNetX MNXR109196.
- H2O + O2 + L-Metanephrine => H2O2 + Methanamine + 3-Methoxy-4-hydroxyphenylglycolaldehyde in the cytosol. L-Metanephrine:oxygen oxidoreductase (deaminating) (flavin-containing) (EC 1.4.3.4), encoded by FNNN01000005_1_113. KEGG R04894; MetaNetX MNXR109199.
- O2 + 3-Hydroxykynurenamine => H2O2 + NH3 + Quinoline-4,8-diol in the cytosol. 3-Hydroxykynurenamine:oxygen oxidoreductase(deaminating)(flavin-containing) (EC 1.4.3.4), encoded by FNNN01000005_1_113. KEGG R04907; MetaNetX MNXR94907.
- O2 + 5-Hydroxykynurenamine => H2O2 + NH3 + Quinoline-4,6-diol in the cytosol. 5-Hydroxykynurenamine:oxygen oxidoreductase(deaminating)(flavin-containing) (EC 1.4.3.4), encoded by FNNN01000005_1_113.
- H2O + NAD + 2-Chloroethanal <=> 2 H+ + NADH + Chloroacetic acid in the cytosol. Chloroacetaldehyde:NAD+ oxidoreductase (EC 1.2.1.3), no gene assigned. KEGG R05286; MetaNetX MNXR109457.
- H2O + NAD + Perillaldehyde <=> 2 H+ + NADH + Perillic acid in the cytosol. Aldehyde:NAD+ oxidoreductase (EC 1.2.1.3), no gene assigned. KEGG R06366; MetaNetX MNXR110183.
- H2O + NAD + octanal <=> 2 H+ + NADH + octanoate in the cytosol. 1-octanal dehydrogenase (NAD+) (EC 1.2.1.3), no gene assigned. MetaNetX MNXR95760.
- H2O + NAD + 1-Octanal <=> 2 H+ + NADH + octanoate in the cytosol. fatty aldehyde dehydrogenase (EC 1.2.1.3), no gene assigned.
- H2O + O2 + Didemethylcitalopram => H2O2 + NH3 + Citalopram aldehyde in the cytosol. didemethylcitalopram:oxygen oxidoreductase(deaminating)(flavin-containing) (EC 1.4.3.4), encoded by FNNN01000005_1_113. KEGG R08348; MetaNetX MNXR97217.
- H2O + O2 + Citalopram => H2O2 + Citalopram aldehyde + (CH3)2NH in the cytosol. Citalopram:oxygen oxidoreductase(deaminating)(flavin-containing) (EC 1.4.3.4), encoded by FNNN01000005_1_113. KEGG R08346; MetaNetX MNXR111897.
- H2O + O2 + Demethylcitalopram => H2O2 + Methanamine + Citalopram aldehyde in the cytosol. Demethylcitalopram:oxygen oxidoreductase(deaminating)(flavin-containing) (EC 1.4.3.4), encoded by FNNN01000005_1_113. KEGG R08347; MetaNetX MNXR111898.
- H2O + NADP + Acetaldehyde => 2 H+ + NADPH + Acetate in the cytosol. aldehyde dehydrogenase, putative / antiquitin, putative (EC 1.2.1.3), no gene assigned.
- H2O + NAD + 3-Butyn-1-al <=> 2 H+ + NADH + 3-Butynoate in the cytosol. 3-Butyn-1-al:NAD+ oxidoreductase (EC 1.2.1.3), no gene assigned.

Subsystem: aromatic biogenic amine degradation (bacteria)